Nucleotide Salvage Pathway in an organism or community that the file does not name
Subsystem of SRR9274611.asm1 (Gibbons-Lab/2021_microbiome_course_data), a genome-scale metabolic model of an organism or community that the file does not name. It holds 125 reactions and 61 genes.
The model file names no subsystems; reactions are grouped by the subsystem or pathway that their identifiers have in BiGG, VMH, KEGG or MetaCyc, so a group may be only a fragment of its pathway.

1. 2',3'-cyclic-nucleotide phosphodiesterase (UMP) (periplasm) (23PDE2pp), EC 3.1.4.16
   2',3'-Cyclic UMP + H2O -> 3 UMP + H+  (periplasm)
   Genes: k141_175_13
   Rhea 27878, 27879; KEGG R03538; MetaNetX MNXR94723

2. 3'-nucleotidase (UMP) (periplasm) (3NTD2pp), EC 3.1.3.6
   3 UMP + H2O -> Phosphate + Uridine  (periplasm)
   Genes: k141_175_13
   Rhea 27890, 27891; KEGG R01877; MetaNetX MNXR94932

3. 2',3'-cyclic-nucleotide phosphodiesterase (CMP) (periplasm) (23PDE4pp), EC 3.1.4.16
   2',3'-Cyclic CMP + H2O -> 3 CMP + H+  (periplasm)
   Genes: k141_175_13
   Rhea 27882, 27883; KEGG R03929; MetaNetX MNXR94724

4. 3'-nucleotidase (CMP) (periplasm) (3NTD4pp), EC 3.1.3.6
   3 CMP + H2O -> Cytidine + Phosphate  (periplasm)
   Genes: k141_175_13
   Rhea 27894, 27895; KEGG R02370; MetaNetX MNXR94934

5. 2',3'-cyclic-nucleotide phosphodiesterase (AMP) (periplasm) (23PDE7pp), EC 3.1.4.16
   2',3'-Cyclic AMP + H2O -> 3 AMP + H+  (periplasm)
   Genes: k141_175_13
   Rhea 27886, 27887; KEGG R03537; MetaNetX MNXR94722

6. 3'-nucleotidase (AMP) (periplasm) (3NTD7pp), EC 3.1.3.6
   3 AMP + H2O -> Adenosine + Phosphate  (periplasm)
   Genes: k141_175_13
   Rhea 27898, 27899; KEGG R01562; MetaNetX MNXR94935

7. 2',3'-cyclic-nucleotide phosphodiesterase (GMP) (periplasm) (23PDE9pp), EC 3.1.4.16
   2',3'-Cyclic GMP + H2O -> Guanosine 3 phosphate + H+  (periplasm)
   Genes: k141_175_13
   Rhea 27858, 27859; KEGG R05135; MetaNetX MNXR94725

8. 3'-nucleotidase (GMP) (periplasm) (3NTD9pp), EC 3.1.3.6
   Guanosine 3 phosphate + H2O -> Guanosine + Phosphate  (periplasm)
   Genes: k141_175_13
   Rhea 27862, 27863; KEGG R02148; MetaNetX MNXR94936

9. Adenylate kinase (ADK1), EC 2.7.4.3
   AMP + ATP <-> 2 ADP  (cytosol)
   Genes: k141_316_67
   Rhea 12973, 12974; KEGG R00127; MetaNetX MNXR95450

10. Adentylate kinase (GTP) (ADK3), EC 2.7.4.10, 2.7.4.4
   AMP + GTP <-> ADP + GDP  (cytosol)
   Genes: k141_316_67
   Rhea 29863, 29864; MetaNetX MNXR95452

11. Adenylate cyclase (ADNCYC), EC 4.6.1.1
   ATP -> CAMP + Diphosphate  (cytosol)
   Rhea 15389, 15390; KEGG R00089; MetaNetX MNXR95444

12. 3',5'-cyclic-nucleotide phosphodiesterase (PDE1), EC 3.1.4.17, 3.1.4.53
   CAMP + H2O -> AMP + H+  (cytosol)
   Genes: k141_316_249
   Rhea 25277, 25278; KEGG R00191; MetaNetX MNXR95886

13. AMP nucleosidase (AMPN), EC 3.2.2.4
   AMP + H2O -> Adenine + Alpha-D-Ribose 5-phosphate  (cytosol)
   Genes: k141_65_48
   MetaNetX MNXR95827

14. Adenine phosphoribosyltransferase (ADPT), EC 2.4.2.7, 2.4.2.8
   Adenine + 5-Phospho-alpha-D-ribose 1-diphosphate -> AMP + Diphosphate  (cytosol)
   Genes: k141_133_71 or k141_18_439 or k141_316_68 or k141_61_10
   Rhea 16609, 16610; KEGG R00190; MetaNetX MNXR95482

15. Purine-nucleoside phosphorylase (Adenosine) (PUNP1), EC 2.4.2.1
   Adenosine + Phosphate <-> Adenine + Alpha-D-Ribose 1-phosphate  (cytosol)
   Genes: k141_116_11 or k141_142_41
   Rhea 27642, 27643; KEGG R01561; MetaNetX MNXR103343

16. Purine-nucleoside phosphorylase (Deoxyadenosine) (PUNP2), EC 2.4.2.1
   Deoxyadenosine + Phosphate <-> 2-Deoxy-D-ribose 1-phosphate + Adenine  (cytosol)
   Genes: k141_116_11 or k141_142_41
   Rhea 27742, 27743; KEGG R02557; MetaNetX MNXR103344

17. Deoxyuridine phosphorylase (DURIPP), EC 2.4.2.1, 2.4.2.2, 2.4.2.3, 2.4.2.4
   Deoxyuridine + Phosphate <-> 2-Deoxy-D-ribose 1-phosphate + Uracil  (cytosol)
   Genes: k141_116_11 or k141_142_41
   Rhea 22824, 22825; KEGG R02484; MetaNetX MNXR97818

18. Purine-nucleoside phosphorylase (Deoxyguanosine) (PUNP4), EC 2.4.2.1, 2.4.2.4
   Deoxyguanosine + Phosphate <-> 2-Deoxy-D-ribose 1-phosphate + Guanine  (cytosol)
   Genes: k141_116_11 or k141_142_41
   Rhea 27738, 27739; KEGG R01969; MetaNetX MNXR103346

19. Purine-nucleoside phosphorylase (Deoxyinosine) (PUNP6), EC 2.4.2.1, 2.4.2.4
   Deoxyinosine + Phosphate <-> 2-Deoxy-D-ribose 1-phosphate + Hypoxanthine  (cytosol)
   Genes: k141_116_11 or k141_142_41
   Rhea 27750, 27751; KEGG R02748; MetaNetX MNXR103348

20. Thymidine phosphorylase (TMDPP), EC 2.4.2.2, 2.4.2.4
   Phosphate + Thymidine <-> 2-Deoxy-D-ribose 1-phosphate + Thymine  (cytosol)
   Genes: k141_116_11
   Rhea 16037, 16038; KEGG R01570; MetaNetX MNXR104887

21. Hypoxanthine phosphoribosyltransferase (Hypoxanthine) (HXPRT), EC 2.4.2.8
   Hypoxanthine + 5-Phospho-alpha-D-ribose 1-diphosphate -> IMP + Diphosphate  (cytosol)
   Genes: k141_316_68
   Rhea 17973, 17974; KEGG R01132; MetaNetX MNXR100752

22. 5'-nucleotidase (IMP) (NTD11), EC 3.1.3.5, 3.1.3.99
   H2O + IMP -> Inosine + Phosphate  (cytosol)
   Genes: k141_59_31
   Rhea 27718, 27719; KEGG R01126; MetaNetX MNXR102030

23. Purine-nucleoside phosphorylase (Inosine) (PUNP5), EC 2.4.2.1, 2.4.2.15
   Inosine + Phosphate <-> Hypoxanthine + Alpha-D-Ribose 1-phosphate  (cytosol)
   Genes: k141_116_11 or k141_142_41
   Rhea 27646, 27647; KEGG R01863; MetaNetX MNXR103347

24. Purine-nucleoside phosphorylase (Guanosine) (PUNP3), EC 2.4.2.1, 2.4.2.15
   Guanosine + Phosphate <-> Guanine + Alpha-D-Ribose 1-phosphate  (cytosol)
   Genes: k141_116_11 or k141_142_41
   Rhea 13233, 13234; KEGG R02147; MetaNetX MNXR103345

25. Guanine deaminase (GUAD), EC 3.5.4.3
   Guanine + H2O + H+ -> Ammonium + Xanthine  (cytosol)
   Genes: k141_114_55
   Rhea 14665, 14666; KEGG R01676; MetaNetX MNXR100464

26. Purine-nucleoside phosphorylase (Xanthosine) (PUNP7), EC 2.4.2.-, 2.4.2.1
   Phosphate + Xanthosine <-> Alpha-D-Ribose 1-phosphate + Xanthine  (cytosol)
   Genes: k141_116_11
   Rhea 27638, 27639; KEGG R02297; MetaNetX MNXR103349

27. Xanthine phosphoribosyltransferase (XPPT), EC 2.4.2.22, 2.4.2.8
   5-Phospho-alpha-D-ribose 1-diphosphate + Xanthine -> Diphosphate + Xanthosine 5'-phosphate  (cytosol)
   Genes: k141_316_68 or k141_61_10
   Rhea 10800, 10801; KEGG R02142; MetaNetX MNXR105243

28. 5'-nucleotidase (XMP) (NTD10), EC 3.1.3.5
   H2O + Xanthosine 5'-phosphate -> Phosphate + Xanthosine  (cytosol)
   Genes: k141_175_13 or k141_261_27 or k141_59_31
   Rhea 28530, 28531; KEGG R02719; MetaNetX MNXR102029

29. Guanine phosphoribosyltransferase (GUAPRT), EC 2.4.2.22, 2.4.2.7, 2.4.2.8
   Guanine + 5-Phospho-alpha-D-ribose 1-diphosphate -> GMP + Diphosphate  (cytosol)
   Genes: k141_133_71 or k141_18_439 or k141_316_68
   Rhea 25424, 25425; KEGG R01229; MetaNetX MNXR100409

30. Guanylate kinase (GMP:ATP) (GK1), EC 2.7.4.8
   ATP + GMP <-> ADP + GDP  (cytosol)
   Genes: k141_60_132
   Rhea 20780, 20781; KEGG R00332; MetaNetX MNXR100144

31. 5'-nucleotidase (GMP) (NTD9), EC 3.1.3.5
   GMP + H2O -> Guanosine + Phosphate  (cytosol)
   Genes: k141_175_13 or k141_261_27 or k141_59_31
   Rhea 27714, 27715; KEGG R01227; MetaNetX MNXR100381

32. Dihydrouracil dehydrogenase (NAD) (DURADx), EC 1.3.1.1
   5,6-dihydrouracil + NAD+ <-> H+ + NADH + Uracil  (cytosol)
   Genes: k141_316_145
   Rhea 20189, 20190; KEGG R00977; MetaNetX MNXR97816

33. Uracil phosphoribosyltransferase (UPPRT), EC 2.4.2.9
   5-Phospho-alpha-D-ribose 1-diphosphate + Uracil -> Diphosphate + UMP  (cytosol)
   Genes: k141_75_24
   Rhea 13017, 13018; KEGG R00966; MetaNetX MNXR105142

34. 5'-nucleotidase (UMP) (NTD2), EC 3.1.3.5
   H2O + UMP -> Phosphate + Uridine  (cytosol)
   Genes: k141_261_27 or k141_59_31
   Rhea 29359, 29360; KEGG R00963; MetaNetX MNXR102032

35. Uridine kinase  ATPUridine (URIK1), EC 2.7.1.213, 2.7.1.48
   ATP + Uridine -> ADP + H+ + UMP  (cytosol)
   Genes: k141_175_128 or k141_25_162
   Rhea 16825, 16826; KEGG R00964; MetaNetX MNXR105162

36. UMP kinase (UMPK), EC 2.7.4.14, 2.7.4.22, 2.7.4.4
   ATP + UMP <-> ADP + UDP  (cytosol)
   Genes: k141_100_90 or k141_316_147 or k141_60_78 or (k141_100_90 and k141_60_78)
   Rhea 24400, 24401; KEGG R00158; MetaNetX MNXR105118

37. Uridine kinase (GTP:Uridine) (URIK2), EC 2.7.1.48
   GTP + Uridine -> GDP + H+ + UMP  (cytosol)
   Genes: k141_175_128 or k141_25_162
   Rhea 27650, 27651; KEGG R00968; MetaNetX MNXR105163

38. Ap4A synthetase (AP4AS), EC 2.7.7
   2 ATP + H+ -> P1,P4-Bis(5'-adenosyl) tetraphosphate + Diphosphate  (cytosol)
   Genes: k141_285_29 or k141_60_17
   Rhea 34935, 34936; MetaNetX MNXR95858

39. Ap4A hydrolase (AP4AH), EC 3.6.1.41
   P1,P4-Bis(5'-adenosyl) tetraphosphate + H2O -> 2 ADP + 2 H+  (cytosol)
   Rhea 24252, 24253; KEGG R00125; MetaNetX MNXR95856

40. ATP amine hydrolysis (spontaneous) (ATPHs), EC 3.5.4.17, 3.5.4.18
   ATP + H2O + H+ -> ITP + Ammonium  (cytosol)
   Genes: none (spontaneous)
   Rhea 13037, 13038; KEGG R00088; MetaNetX MNXR96130

41. Adentylate kinase (ITP) (ADK4)
   AMP + ITP <-> ADP + IDP  (cytosol)
   Genes: k141_316_67
   Rhea 29867, 29868; MetaNetX MNXR95453

42. Nucleoside-triphosphatase (ITP) (NTP10), EC 3.6.1.5
   H2O + ITP -> H+ + IDP + Phosphate  (cytosol)
   Genes: k141_100_82
   Rhea 28330, 28331; KEGG R00719; MetaNetX MNXR100892

43. Nucleoside triphosphate pyrophosphorylase (itp) (NTPP9), EC 3.6.1.-, 3.6.1.8, 3.6.1.9
   H2O + ITP -> H+ + IMP + Diphosphate  (cytosol)
   Genes: k141_316_106 or k141_58_18
   Rhea 29399, 29400; KEGG R00720; MetaNetX MNXR102056

44. Cytosine deaminase (CSND), EC 3.5.4.1
   Cytosine + H2O + H+ -> Ammonium + Uracil  (cytosol)
   Genes: k141_100_98
   Rhea 20605, 20606; KEGG R00974; MetaNetX MNXR96927

45. Cytidylate kinase (CMP) (CYTK1), EC 2.7.4.14, 2.7.4.25
   ATP + CMP <-> ADP + CDP  (cytosol)
   Genes: k141_316_147 or k141_60_78
   Rhea 11600, 11601; KEGG R00512; MetaNetX MNXR97047

46. Nucleoside-diphosphate kinase (ATP:CDP) (NDPK3), EC 2.7.4.6
   ATP + CDP <-> ADP + CTP  (cytosol)
   Genes: k141_316_67 or k141_54_9
   Rhea 25237, 25238; KEGG R00570; MetaNetX MNXR101936

47. Nucleoside-triphosphatase (CTP) (NTP5), EC 3.6.1.15, 3.6.1.5
   CTP + H2O -> CDP + H+ + Phosphate  (cytosol)
   Genes: k141_100_82
   Rhea 29387, 29388; KEGG R00569; MetaNetX MNXR102045

48. Pyruvate kinase(4) (PYK4), EC 2.7.1.40
   CDP + H+ + Phosphoenolpyruvate -> CTP + Pyruvate  (cytosol)
   Genes: k141_281_132
   KEGG R00572; MetaNetX MNXR103373

49. Nucleoside triphosphate pyrophosphorylase (ctp) (NTPP4), EC 3.6.1.65, 3.6.1.8, 3.6.1.9
   CTP + H2O -> CMP + H+ + Diphosphate  (cytosol)
   Genes: k141_246_13 or k141_316_106
   Rhea 27762, 27763; KEGG R00515; MetaNetX MNXR102053

50. Ribonucleoside triphosphate reductase  CTP (RNTR3), EC 1.17.4.2
   CTP + Reduced thioredoxin -> DCTP + H2O + Oxidized thioredoxin  (cytosol)
   Genes: k141_141_31 or k141_266_39
   KEGG R02022; MetaNetX MNXR104076

51. DCTP deaminase (DCTPD), EC 3.5.4.13
   DCTP + H2O + H+ -> DUTP + Ammonium  (cytosol)
   Genes: k141_316_193
   Rhea 22680, 22681; KEGG R02325; MetaNetX MNXR97201

52. DUTP diphosphatase (DUTPDP), EC 3.6.1.-, 3.6.1.23, 3.6.1.9
   DUTP + H2O -> DUMP + H+ + Diphosphate  (cytosol)
   Genes: k141_18_251 or k141_254_72 or k141_316_106
   Rhea 10248, 10249; KEGG R02100; MetaNetX MNXR97822

53. 5'-nucleotidase (dUMP) (NTD1), EC 3.1.3.5, 3.1.3.89
   DUMP + H2O -> Deoxyuridine + Phosphate  (cytosol)
   Genes: k141_261_27
   Rhea 29355, 29356; KEGG R02102; MetaNetX MNXR102028

54. Deoxyuridine kinase (ATP:Deoxyuridine) (DURIK1), EC 2.7.1.145, 2.7.1.21
   ATP + Deoxyuridine -> ADP + DUMP + H+  (cytosol)
   Genes: k141_100_59
   Rhea 28206, 28207; KEGG R02099; MetaNetX MNXR97817

55. Thymidylate synthase (TMDS), EC 2.1.1.45
   DUMP + 5,10-Methylenetetrahydrofolate -> 7,8-Dihydrofolate + DTMP  (cytosol)
   Genes: k141_60_91
   Rhea 12104, 12105; KEGG R02101; MetaNetX MNXR104889

56. DTMP kinase (DTMPK), EC 2.7.4.12, 2.7.4.13, 2.7.4.9
   ATP + DTMP <-> ADP + DTDP  (cytosol)
   Rhea 13517, 13518; KEGG R02094; MetaNetX MNXR97804

57. Nucleoside-diphosphate kinase (ATP:dTDP) (NDPK4), EC 2.7.4.6
   ATP + DTDP <-> ADP + DTTP  (cytosol)
   Genes: k141_316_67 or k141_54_9
   Rhea 27682, 27683; KEGG R02093; MetaNetX MNXR101937

58. Nucleoside triphosphate pyrophosphorylase (dttp) (NTPP7), EC 3.6.1.19, 3.6.1.9
   DTTP + H2O -> DTMP + H+ + Diphosphate  (cytosol)
   Genes: k141_293_48 or k141_316_106
   Rhea 28534, 28535; KEGG R11323; MetaNetX MNXR97809

59. 5'-nucleotidase (dTMP) (NTD5), EC 3.1.3.35, 3.1.3.5, 3.1.3.89
   DTMP + H2O -> Phosphate + Thymidine  (cytosol)
   Genes: k141_261_27 or k141_59_31
   Rhea 11080, 11081; KEGG R01569; MetaNetX MNXR102035

60. Thymidine kinase (ATP:thymidine) (TMDK1), EC 2.7.1.145, 2.7.1.21
   ATP + Thymidine -> ADP + DTMP + H+  (cytosol)
   Genes: k141_100_59
   Rhea 19129, 19130; KEGG R01567; MetaNetX MNXR104885

61. Uridylate kinase (dUMP) (URIDK2r), EC 2.7.4.13, 2.7.4.4, 2.7.4.9
   ATP + DUMP <-> ADP + DUDP  (cytosol)
   Genes: k141_100_90 or k141_60_78
   Rhea 30655, 30656; KEGG R02098; MetaNetX MNXR105160

62. Nucleoside-diphosphate kinase (ATP:dUDP) (NDPK6), EC 2.7.4.6
   ATP + DUDP <-> ADP + DUTP  (cytosol)
   Genes: k141_316_67 or k141_54_9
   Rhea 28582, 28583; KEGG R02331; MetaNetX MNXR101938

63. Nucleoside-diphosphate kinase (ATP:dCDP) (NDPK7), EC 2.7.4.6
   ATP + DCDP <-> ADP + DCTP  (cytosol)
   Genes: k141_316_67 or k141_54_9
   Rhea 27678, 27679; KEGG R02326; MetaNetX MNXR101939

64. Nucleoside triphosphate pyrophosphorylase (dctp) (NTPP3), EC 3.6.1.12, 3.6.1.65, 3.6.1.9
   DCTP + H2O -> DCMP + H+ + Diphosphate  (cytosol)
   Genes: k141_246_13 or k141_316_106
   Rhea 22636, 22637; KEGG R01668; MetaNetX MNXR97203

65. Cytidylate kinase (dCMP) (CYTK2), EC 2.7.4.13, 2.7.4.14, 2.7.4.25
   ATP + DCMP <-> ADP + DCDP  (cytosol)
   Genes: k141_60_78
   Rhea 25094, 25095; KEGG R01665; MetaNetX MNXR97053

66. 5'-nucleotidase (dCMP) (NTD3), EC 3.1.3.5, 3.1.3.89
   DCMP + H2O -> Deoxycytidine + Phosphate  (cytosol)
   Genes: k141_261_27 or k141_59_31
   Rhea 29363, 29364; KEGG R01664; MetaNetX MNXR102033

67. Deoxycytidine deaminase (DCYTD), EC 3.5.4.5
   Deoxycytidine + H2O + H+ -> Deoxyuridine + Ammonium  (cytosol)
   Genes: k141_316_193
   Rhea 13433, 13434; KEGG R02485; MetaNetX MNXR97207

68. Ribonucleoside-triphosphate reductase (CTP) (flavodoxin) (RNTR3c)
   CTP + Flavodoxin (reduced) - obsolete -> DCTP + Flavodoxin (oxidized) - obsolete + H2O  (cytosol)
   Genes: (k141_114_62 and k141_266_39) or (k141_266_39 and k141_285_88)
   MetaNetX MNXR104077

69. Ribonucleoside-diphosphate reductase (CDP) (RNDR3), EC 1.17.4.1
   CDP + Reduced thioredoxin -> DCDP + H2O + Oxidized thioredoxin  (cytosol)
   Genes: k141_141_31 or k141_25_197 or k141_285_166 or k141_63_7
   KEGG R02024; MetaNetX MNXR104064

70. Diguanylate cyclase (DGUNC)
   2 GTP -> Cyclic diguanosine monophosphate + 2 Diphosphate  (cytosol)
   Genes: k141_15_12 or k141_202_8 or k141_285_81 or k141_323_23 or k141_38_6
   MetaNetX MNXR97353

71. GTP diphosphohydrolase (GTPH1), EC 3.6.1.5
   GTP + 2 H2O -> GMP + 2 H+ + 2 Phosphate  (cytosol)
   Genes: k141_59_26
   MetaNetX MNXR100458

72. GTP amine hydrolysis (spontaneous) (GTPHs)
   GTP + H2O + H+ -> Ammonium + XTP  (cytosol)
   Genes: none (spontaneous)
   MetaNetX MNXR100459

73. Nucleoside triphosphate pyrophosphorylase (xtp) (NTPP11), EC 3.6.1.-, 3.6.1.66
   H2O + XTP -> H+ + Diphosphate + Xanthosine 5'-phosphate  (cytosol)
   Genes: k141_316_106 or k141_58_18
   Rhea 28610, 28611; KEGG R02720; MetaNetX MNXR102051

74. Guanylate cyclase (GUACYC), EC 4.6.1.1, 4.6.1.2
   GTP -> 3',5'-Cyclic GMP + Diphosphate  (cytosol)
   Genes: k141_280_3
   Rhea 13665, 13666; KEGG R00434; MetaNetX MNXR100463

75. 3',5'-cyclic-nucleotide phosphodiesterase (PDE4), EC 3.1.4.17, 3.1.4.35
   3',5'-Cyclic GMP + H2O -> GMP + H+  (cytosol)
   Genes: k141_316_249
   Rhea 16957, 16958; KEGG R01234; MetaNetX MNXR100078

76. Linear diguanylate phosphodiesterase (LDGUNPD)
   5-Phosphoguanylyl(3->5)guanosine + H2O -> 2 GMP + H+  (cytosol)
   MetaNetX MNXR101036

77. Nucleoside-diphosphate kinase (ATP:GDP) (NDPK1), EC 2.7.4.6
   ATP + GDP <-> ADP + GTP  (cytosol)
   Genes: k141_316_67 or k141_54_9
   Rhea 27686, 27687; KEGG R00330; MetaNetX MNXR96119

78. Nucleoside-diphosphate kinase (ATP:UDP) (NDPK2), EC 2.7.4.6
   ATP + UDP <-> ADP + UTP  (cytosol)
   Genes: k141_316_67 or k141_54_9
   Rhea 25098, 25099; KEGG R00156; MetaNetX MNXR101935

79. Nucleoside triphosphate pyrophosphorylase (utp) (NTPP8), EC 3.6.1.8, 3.6.1.9
   H2O + UTP -> H+ + Diphosphate + UMP  (cytosol)
   Genes: k141_293_48 or k141_316_106
   Rhea 29395, 29396; KEGG R00662; MetaNetX MNXR102055

80. Ribonucleoside triphosphate reductase  UTP (RNTR4), EC 1.17.4.2
   Reduced thioredoxin + UTP -> DUTP + H2O + Oxidized thioredoxin  (cytosol)
   Genes: k141_141_31 or k141_266_39
   KEGG R02023; MetaNetX MNXR104079

81. Ribonucleoside-triphosphate reductase (UTP) (flavodoxin) (RNTR4c)
   Flavodoxin (reduced) - obsolete + UTP -> DUTP + Flavodoxin (oxidized) - obsolete + H2O  (cytosol)
   Genes: (k141_114_62 and k141_266_39) or (k141_266_39 and k141_285_88)
   MetaNetX MNXR104080

82. Nicotinate-nucleotide adenylyltransferase (NNATr), EC 2.7.7.1, 2.7.7.18
   ATP + H+ + Nicotinate D-ribonucleotide <-> Deamino-NAD+ + Diphosphate  (cytosol)
   Genes: k141_60_130
   Rhea 22860, 22861; KEGG R03005; MetaNetX MNXR101978

83. 5'-nucleotidase (XMP) (NTD10pp), EC 3.1.3.5
   H2O + Xanthosine 5'-phosphate -> Phosphate + Xanthosine  (periplasm)
   Genes: k141_175_13
   Rhea 28530, 28531; KEGG R02719; MetaNetX MNXR102029

84. 5'-nucleotidase (IMP) (NTD11pp), EC 3.1.3.5, 3.1.3.99
   H2O + IMP -> Inosine + Phosphate  (periplasm)
   Genes: k141_175_13
   Rhea 27718, 27719; KEGG R01126; MetaNetX MNXR102030

85. 5'-nucleotidase (dIMP) (periplasm) (NTD12pp)
   DIMP C10H12N4O7P + H2O -> Deoxyinosine + Phosphate  (periplasm)
   Genes: k141_175_13
   Rhea 29383, 29384; MetaNetX MNXR102031

86. 5'-nucleotidase (dUMP) (NTD1pp), EC 3.1.3.5, 3.1.3.89
   DUMP + H2O -> Deoxyuridine + Phosphate  (periplasm)
   Genes: k141_175_13
   Rhea 29355, 29356; KEGG R02102; MetaNetX MNXR102028

87. 5'-nucleotidase (UMP) (NTD2pp), EC 3.1.3.5
   H2O + UMP -> Phosphate + Uridine  (periplasm)
   Genes: k141_175_13
   Rhea 29359, 29360; KEGG R00963; MetaNetX MNXR102032

88. 5'-nucleotidase (dCMP) (NTD3pp), EC 3.1.3.5, 3.1.3.89
   DCMP + H2O -> Deoxycytidine + Phosphate  (periplasm)
   Genes: k141_175_13
   Rhea 29363, 29364; KEGG R01664; MetaNetX MNXR102033

89. 5'-nucleotidase (CMP) (NTD4), EC 3.1.3.5, 3.1.3.91
   CMP + H2O -> Cytidine + Phosphate  (cytosol)
   Genes: k141_261_27 or k141_59_31
   Rhea 29367, 29368; KEGG R00511; MetaNetX MNXR102034

90. Cytidine deaminase (CYTD), EC 3.5.4.5
   Cytidine + H2O + H+ -> Ammonium + Uridine  (cytosol)
   Genes: k141_211_4
   Rhea 16069, 16070; KEGG R01878; MetaNetX MNXR97039

91. ATP:cytidine 5'-phosphotransferase (CYTDK1), EC 2.7.1.213, 2.7.1.48
   ATP + Cytidine -> ADP + CMP + H+  (cytosol)
   Genes: k141_175_128 or k141_25_162
   Rhea 24674, 24675; KEGG R00513; MetaNetX MNXR97041

92. Cytidine kinase (GTP) (CYTDK2), EC 2.7.1.213, 2.7.1.48
   Cytidine + GTP -> CMP + GDP + H+  (cytosol)
   Genes: k141_175_128 or k141_25_162
   Rhea 28162, 28163; KEGG R00517; MetaNetX MNXR97042

93. 5'-nucleotidase (dTMP) (NTD5pp), EC 3.1.3.35, 3.1.3.5, 3.1.3.89
   DTMP + H2O -> Phosphate + Thymidine  (periplasm)
   Genes: k141_175_13
   Rhea 11080, 11081; KEGG R01569; MetaNetX MNXR102035

94. 5'-nucleotidase (dAMP) (NTD6pp), EC 3.1.3.5, 3.1.3.89
   DAMP + H2O -> Deoxyadenosine + Phosphate  (periplasm)
   Genes: k141_175_13
   Rhea 29371, 29372; KEGG R02088; MetaNetX MNXR102036

95. 5'-nucleotidase (AMP) (NTD7), EC 3.1.3.5
   AMP + H2O -> Adenosine + Phosphate  (cytosol)
   Genes: k141_175_13 or k141_261_27 or k141_59_31
   Rhea 29375, 29376; KEGG R00183; MetaNetX MNXR102037

96. Adenosine deaminase (ADA), EC 3.5.4.4
   Adenosine + H2O + H+ -> Inosine + Ammonium  (cytosol)
   Genes: k141_100_98
   Rhea 24408, 24409; KEGG R01560; MetaNetX MNXR95432

97. Adenosine kinase (ADNK1), EC 2.7.1.20, 2.7.1.74
   Adenosine + ATP -> ADP + AMP + H+  (cytosol)
   Genes: k141_316_67 or k141_75_32
   Rhea 20824, 20825; KEGG R00185; MetaNetX MNXR95456

98. 5'-nucleotidase (dGMP) (NTD8pp), EC 3.1.3.5, 3.1.3.89
   DGMP + H2O -> Deoxyguanosine + Phosphate  (periplasm)
   Genes: k141_175_13
   Rhea 29379, 29380; KEGG R01968; MetaNetX MNXR102038

99. Nucleoside-triphosphatase (GTP) (NTP3), EC 3.6.1.15, 3.6.1.5, 3.6.5.1, 3.6.5.2, 3.6.5.3, 3.6.5.4, 3.6.5.5, 3.6.5.6
   GTP + H2O -> GDP + H+ + Phosphate  (cytosol)
   Genes: k141_100_74 or k141_100_82 or k141_18_302 or k141_324_42 or k141_59_49 or (k141_205_32 and k141_324_30 and k141_324_42 and k141_58_18)
   Rhea 19669, 19670; KEGG R00335; MetaNetX MNXR102043

100. Nucleoside triphosphate pyrophosphorylase (gtp) (NTPP2), EC 3.6.1.-, 3.6.1.8, 3.6.1.9
   GTP + H2O -> GMP + H+ + Diphosphate  (cytosol)
   Genes: k141_316_106 or k141_75_50
   Rhea 29391, 29392; KEGG R00426; MetaNetX MNXR102052

101. Nucleoside triphosphate pyrophosphorylase (atp) (NTPP6), EC 3.6.1.8, 3.6.1.9
   ATP + H2O -> AMP + H+ + Diphosphate  (cytosol)
   Genes: k141_316_106
   Rhea 14245, 14246; KEGG R00087; MetaNetX MNXR102054

102. Nucleoside triphosphate tripolyhydrolase (NTPTP2)
   GTP + H2O -> Guanosine + Inorganic triphosphate  (cytosol)
   Genes: k141_18_252
   Rhea 30559, 30560; MetaNetX MNXR102058

103. Pyruvate kinase(2) (PYK2), EC 2.7.1.40
   H+ + Phosphoenolpyruvate + UDP -> Pyruvate + UTP  (cytosol)
   Genes: k141_281_132
   KEGG R00659; MetaNetX MNXR103372

104. Pyruvate kinase(3) (PYK3), EC 2.7.1.40
   GDP + H+ + Phosphoenolpyruvate -> GTP + Pyruvate  (cytosol)
   Genes: k141_281_132
   Rhea 30295, 30296; KEGG R00430; MetaNetX MNXR100460

105. Ribonucleoside-diphosphate reductase (ADP) (RNDR1), EC 1.17.4.1
   ADP + Reduced thioredoxin -> DADP + H2O + Oxidized thioredoxin  (cytosol)
   Genes: k141_141_31 or k141_25_197 or k141_285_166 or k141_63_7
   KEGG R02017; MetaNetX MNXR104060

106. Deoxyadenylate kinase (DADK), EC 2.7.4.11, 2.7.4.13, 2.7.4.3
   ATP + DAMP <-> ADP + DADP  (cytosol)
   Genes: k141_316_67
   Rhea 23100, 23101; KEGG R01547; MetaNetX MNXR96117

107. Nucleoside-diphosphate kinase (ATP:dADP) (NDPK8), EC 2.7.4.6
   ATP + DADP <-> ADP + DATP  (cytosol)
   Genes: k141_316_67 or k141_54_9
   Rhea 27674, 27675; KEGG R01137; MetaNetX MNXR101940

108. DATP amine hydrolysis (spontaneous) (DATPHs)
   DATP + H2O + H+ -> DITP(4-) + Ammonium  (cytosol)
   Genes: none (spontaneous)
   MetaNetX MNXR97174

109. Nucleoside-triphosphatase (dITP) (NTP11)
   DITP(4-) + H2O -> DIDP; 2'-deoxyinosine-5'-diphosphate(3-) + H+ + Phosphate  (cytosol)
   Genes: k141_58_18
   Rhea 30859, 30860; MetaNetX MNXR102040

110. Nucleoside triphosphate pyrophosphorylase (ditp) (NTPP10), EC 3.6.1.-, 3.6.1.66
   DITP(4-) + H2O -> DIMP C10H12N4O7P + H+ + Diphosphate  (cytosol)
   Genes: k141_316_106 or k141_58_18
   Rhea 28342, 28343; KEGG R03531; MetaNetX MNXR102050

111. 5'-nucleotidase (dIMP) (NTD12)
   DIMP C10H12N4O7P + H2O -> Deoxyinosine + Phosphate  (cytosol)
   Rhea 29383, 29384; MetaNetX MNXR102031

112. Nucleoside triphosphate pyrophosphorylase (datp) (NTPP5), EC 3.6.1.19, 3.6.1.9
   DATP + H2O -> DAMP + H+ + Diphosphate  (cytosol)
   Genes: k141_316_106
   Rhea 28334, 28335; MetaNetX MNXR97173

113. 5'-nucleotidase (dAMP) (NTD6), EC 3.1.3.5, 3.1.3.89
   DAMP + H2O -> Deoxyadenosine + Phosphate  (cytosol)
   Genes: k141_175_13 or k141_261_27 or k141_59_31
   Rhea 29371, 29372; KEGG R02088; MetaNetX MNXR102036

114. Deoxyadenosine deaminase (DADA), EC 3.5.4.4
   Deoxyadenosine + H2O + H+ -> Deoxyinosine + Ammonium  (cytosol)
   Genes: k141_100_98
   Rhea 28190, 28191; KEGG R02556; MetaNetX MNXR97076

115. Ribonucleoside-diphosphate reductase (GDP) (RNDR2), EC 1.17.4.1
   GDP + Reduced thioredoxin -> DGDP + H2O + Oxidized thioredoxin  (cytosol)
   Genes: k141_141_31 or k141_25_197 or k141_285_166 or k141_63_7
   KEGG R02019; MetaNetX MNXR104062

116. Deoxyguanylate kinase (dGMP:ATP) (DGK1), EC 2.7.4.12, 2.7.4.13, 2.7.4.8
   ATP + DGMP <-> ADP + DGDP  (cytosol)
   Genes: k141_60_132
   Rhea 12697, 12698; KEGG R02090; MetaNetX MNXR97320

117. Nucleoside-diphosphate kinase (ATP:dGDP) (NDPK5), EC 2.7.4.6
   ATP + DGDP <-> ADP + DGTP  (cytosol)
   Genes: k141_316_67 or k141_54_9
   Rhea 27690, 27691; KEGG R01857; MetaNetX MNXR96118

118. Nucleoside triphosphate pyrophosphorylase (dgtp) (NTPP1), EC 3.6.1.-, 3.6.1.19, 3.6.1.9
   DGTP + H2O -> DGMP + H+ + Diphosphate  (cytosol)
   Genes: k141_316_106 or k141_75_50
   Rhea 28362, 28363; KEGG R01855; MetaNetX MNXR102049

119. 5'-nucleotidase (dGMP) (NTD8), EC 3.1.3.5, 3.1.3.89
   DGMP + H2O -> Deoxyguanosine + Phosphate  (cytosol)
   Genes: k141_175_13 or k141_261_27 or k141_59_31
   Rhea 29379, 29380; KEGG R01968; MetaNetX MNXR102038

120. Nucleoside triphosphate tripolyhydrolase (NTPTP1), EC 3.1.5.1
   DGTP + H2O -> Deoxyguanosine + Inorganic triphosphate  (cytosol)
   Genes: k141_18_252
   Rhea 15193, 15194; KEGG R01856; MetaNetX MNXR102057

121. Ribonucleoside-diphosphate reductase (UDP) (RNDR4), EC 1.17.4.1
   Reduced thioredoxin + UDP -> DUDP + H2O + Oxidized thioredoxin  (cytosol)
   Genes: k141_141_31 or k141_25_197 or k141_285_166 or k141_63_7
   KEGG R02018; MetaNetX MNXR104066

122. Ribonucleoside triphosphate reductase  ATP (RNTR1), EC 1.17.4.2
   ATP + Reduced thioredoxin -> DATP + H2O + Oxidized thioredoxin  (cytosol)
   Genes: k141_141_31 or k141_266_39
   KEGG R02014; MetaNetX MNXR104070

123. Ribonucleoside-triphosphate reductase (ATP) (flavodoxin) (RNTR1c)
   ATP + Flavodoxin (reduced) - obsolete -> DATP + Flavodoxin (oxidized) - obsolete + H2O  (cytosol)
   Genes: (k141_114_62 and k141_266_39) or (k141_266_39 and k141_285_88)
   MetaNetX MNXR104071

124. Ribonucleoside triphosphate reductase  GTP (RNTR2), EC 1.17.4.2
   GTP + Reduced thioredoxin -> DGTP + H2O + Oxidized thioredoxin  (cytosol)
   Genes: k141_141_31 or k141_266_39
   KEGG R02020; MetaNetX MNXR104073

125. Ribonucleoside-triphosphate reductase (GTP) (flavodoxin) (RNTR2c)
   Flavodoxin (reduced) - obsolete + GTP -> DGTP + Flavodoxin (oxidized) - obsolete + H2O  (cytosol)
   Genes: (k141_114_62 and k141_266_39) or (k141_266_39 and k141_285_88)
   MetaNetX MNXR104074

Genes: k141_175_13, k141_100_98, k141_316_67, k141_75_32, k141_133_71, k141_18_439, k141_316_68, k141_61_10, k141_65_48, k141_285_29, k141_60_17, k141_211_4, k141_175_128, k141_25_162, k141_316_147, k141_60_78, k141_316_193, k141_60_132, k141_15_12, k141_202_8, k141_285_81, k141_323_23, k141_38_6, k141_316_145, k141_100_59, k141_116_11, k141_142_41, k141_18_251, k141_254_72, k141_316_106, k141_59_26, k141_280_3, k141_114_55, k141_54_9, k141_60_130, k141_261_27, k141_59_31, k141_100_82, k141_58_18, k141_100_74, k141_18_302, k141_324_42, k141_59_49, k141_205_32, k141_324_30, k141_75_50, k141_246_13, k141_293_48, k141_18_252, k141_316_249, k141_281_132, k141_141_31, k141_25_197, k141_285_166, k141_63_7, k141_266_39, k141_114_62, k141_285_88, k141_60_91, k141_100_90, k141_75_24